Peptide metabolism in Salmonella enterica subsp enterica serovar Enteritidis str 53 407
Subsystem of AGORA2 Salmonella enterica subsp enterica serovar Enteritidis str 53 407, a genome-scale metabolic model of Salmonella enterica subsp enterica serovar Enteritidis str 53 407, version 2.01. It holds 18 reactions and 8 genes.

1. Hydrolysis of L-alanyl-L-aspartate, EC 3.4.11.23
   L-alanyl-L-aspartate + H2O <=> L-alanine + L-aspartate  (cytosol)
   Genes: (WP_001018214.1 or SEEE3407_RS43585) or SEEE3407_RS29800 or SEEE3407_RS36970 or SEEE3407_RS40155 or (WP_000133534.1 or SEEE3407_RS27215) or (SEEE3407_RS39300 or SEEE3407_RS40155)
   MetaNetX MNXR63966

2. Hydrolysis of L-alanyl-L-glutamine, EC 3.4.11.23
   L-alanyl-L-glutamine + H2O <=> L-alanine + L-glutamine  (cytosol)
   Genes: (SEEE3407_RS43585 or WP_001018214.1) or SEEE3407_RS29800 or SEEE3407_RS36970 or SEEE3407_RS40155 or (SEEE3407_RS27215 or WP_000133534.1) or (SEEE3407_RS40155 or SEEE3407_RS39300)
   MetaNetX MNXR63967

3. Hydrolysis of L-alanyl-L-glutamate, EC 3.4.11.23
   L-alanyl-L-glutamate + H2O <=> L-alanine + L-glutamate  (cytosol)
   Genes: (SEEE3407_RS43585 or WP_001018214.1) or SEEE3407_RS29800 or SEEE3407_RS36970 or SEEE3407_RS40155 or (SEEE3407_RS27215 or WP_000133534.1) or (SEEE3407_RS40155 or SEEE3407_RS39300)
   MetaNetX MNXR46338

4. Hydrolysis of L-alanylglycine, EC 3.4.11.23
   L-alanylglycine + H2O <=> L-alanine + Glycine  (cytosol)
   Genes: (WP_001018214.1 or SEEE3407_RS43585) or SEEE3407_RS29800 or SEEE3407_RS36970 or SEEE3407_RS40155 or (SEEE3407_RS27215 or WP_000133534.1) or (SEEE3407_RS39300 or SEEE3407_RS40155)
   MetaNetX MNXR63968

5. Hydrolysis of L-alanyl-L-histidine, EC 3.4.11.23
   L-alanyl-L-histidine + H2O <=> L-alanine + L-histidine  (cytosol)
   Genes: (SEEE3407_RS43585 or WP_001018214.1) or SEEE3407_RS29800 or SEEE3407_RS36970 or SEEE3407_RS40155 or (SEEE3407_RS27215 or WP_000133534.1) or (SEEE3407_RS40155 or SEEE3407_RS39300)
   MetaNetX MNXR63969

6. Hydrolysis of L-alanyl-L-leucine, EC 3.4.11.23
   L-alanyl-L-leucine + H2O <=> L-alanine + L-leucine  (cytosol)
   Genes: (SEEE3407_RS43585 or WP_001018214.1) or SEEE3407_RS29800 or SEEE3407_RS36970 or SEEE3407_RS40155 or (WP_000133534.1 or SEEE3407_RS27215) or (SEEE3407_RS39300 or SEEE3407_RS40155)
   MetaNetX MNXR14387

7. Hydrolysis of L-alanyl-L-threonine, EC 3.4.11.23
   L-alanyl-L-threonine + H2O <=> L-alanine + L-threonine  (cytosol)
   Genes: (WP_001018214.1 or SEEE3407_RS43585) or SEEE3407_RS29800 or SEEE3407_RS36970 or SEEE3407_RS40155 or (SEEE3407_RS27215 or WP_000133534.1) or (SEEE3407_RS40155 or SEEE3407_RS39300)
   MetaNetX MNXR80879

8. Hydrolysis of L-methionyl-L-alanine, EC 3.4.11.23
   H2O + L-methionyl-L-alanine <=> L-alanine + L-methionine  (cytosol)
   Genes: (WP_001018214.1 or SEEE3407_RS43585) or SEEE3407_RS29800 or SEEE3407_RS36970 or SEEE3407_RS40155 or (SEEE3407_RS27215 or WP_000133534.1) or (SEEE3407_RS40155 or SEEE3407_RS39300)
   MetaNetX MNXR80876

9. Hydrolysis of Glycyl-L-methionine, EC 3.4.11.23
   Glycyl-L-methionine + H2O <=> Glycine + L-methionine  (cytosol)
   Genes: (SEEE3407_RS43585 or WP_001018214.1) or SEEE3407_RS29800 or SEEE3407_RS36970 or SEEE3407_RS40155 or (WP_000133534.1 or SEEE3407_RS27215) or (SEEE3407_RS39300 or SEEE3407_RS40155)
   MetaNetX MNXR63965

10. Hydrolysis of Glycyl-L-asparagine, EC 3.4.11.23
   Glycyl-L-asparagine + H2O <=> L-asparagine + Glycine  (cytosol)
   Genes: (SEEE3407_RS43585 or WP_001018214.1) or SEEE3407_RS29800 or SEEE3407_RS36970 or SEEE3407_RS40155 or (WP_000133534.1 or SEEE3407_RS27215) or (SEEE3407_RS40155 or SEEE3407_RS39300)
   MetaNetX MNXR63971

11. Hydrolysis of Glycyl-L-aspartate, EC 3.4.11.23
   Glycyl-L-aspartate + H2O <=> L-aspartate + Glycine  (cytosol)
   Genes: (SEEE3407_RS43585 or WP_001018214.1) or SEEE3407_RS29800 or SEEE3407_RS36970 or SEEE3407_RS40155 or (SEEE3407_RS27215 or WP_000133534.1) or (SEEE3407_RS40155 or SEEE3407_RS39300)
   MetaNetX MNXR63975

12. Hydrolysis of Glycyl-L-glutamine, EC 3.4.11.23
   Glycyl-L-glutamine + H2O <=> L-glutamine + Glycine  (cytosol)
   Genes: (SEEE3407_RS43585 or WP_001018214.1) or SEEE3407_RS29800 or SEEE3407_RS36970 or SEEE3407_RS40155 or (SEEE3407_RS27215 or WP_000133534.1) or (SEEE3407_RS39300 or SEEE3407_RS40155)
   MetaNetX MNXR63972

13. Hydrolysis of Glycyl-L-glutamate, EC 3.4.11.23
   Glycyl-L-glutamate + H2O <=> L-glutamate + Glycine  (cytosol)
   Genes: (WP_001018214.1 or SEEE3407_RS43585) or SEEE3407_RS29800 or SEEE3407_RS36970 or SEEE3407_RS40155 or (WP_000133534.1 or SEEE3407_RS27215) or (SEEE3407_RS40155 or SEEE3407_RS39300)
   MetaNetX MNXR63973

14. Hydrolysis of Glycylleucine, EC 3.4.11.2
   Glycylleucine + H2O <=> Glycine + L-leucine  (cytosol)
   Genes: (SEEE3407_RS43585 or WP_001018214.1) or SEEE3407_RS29800 or SEEE3407_RS36970 or SEEE3407_RS40155 or (WP_000133534.1 or SEEE3407_RS27215) or (SEEE3407_RS40155 or SEEE3407_RS39300)
   MetaNetX MNXR100349

15. Hydrolysis of Glycylphenylalanine, EC 3.4.11.2
   Glycylphenylalanine + H2O <=> Glycine + L-phenylalanine  (cytosol)
   Genes: (SEEE3407_RS43585 or WP_001018214.1) or SEEE3407_RS29800 or SEEE3407_RS36970 or SEEE3407_RS40155 or (WP_000133534.1 or SEEE3407_RS27215) or (SEEE3407_RS39300 or SEEE3407_RS40155)
   MetaNetX MNXR100357

16. Hydrolysis of Prolylglycine, EC 3.4.13.18
   Glycylproline + H2O <=> Glycine + L-proline  (cytosol)
   Genes: (WP_001018214.1 or SEEE3407_RS43585) or SEEE3407_RS29800 or SEEE3407_RS36970 or SEEE3407_RS40155 or (WP_000133534.1 or SEEE3407_RS27215) or (SEEE3407_RS39300 or SEEE3407_RS40155)
   MetaNetX MNXR100360

17. Hydrolysis of Glycyl-L-tyrosine, EC 3.4.11.23
   Glycyl-L-tyrosine + H2O <=> Glycine + L-tyrosine  (cytosol)
   Genes: (SEEE3407_RS43585 or WP_001018214.1) or SEEE3407_RS29800 or SEEE3407_RS36970 or SEEE3407_RS40155 or (SEEE3407_RS27215 or WP_000133534.1) or (SEEE3407_RS39300 or SEEE3407_RS40155)
   MetaNetX MNXR29607

18. Gly-Cys aminopeptidase
   Gly-Cys + H2O => L-cysteine + Glycine  (cytosol)
   Genes: (SEEE3407_RS43585 or WP_001018214.1) or SEEE3407_RS29800 or SEEE3407_RS36970 or SEEE3407_RS40155 or (SEEE3407_RS27215 or WP_000133534.1) or (SEEE3407_RS40155 or SEEE3407_RS39300)
   MetaNetX MNXR29604

Genes: WP_001018214.1, SEEE3407_RS43585, SEEE3407_RS29800, SEEE3407_RS36970, SEEE3407_RS40155, WP_000133534.1, SEEE3407_RS27215, SEEE3407_RS39300